Model Exported from COBRA Toolbox (hongzhonglu/yeast_GEM_multi_omics_analysis): Valine, leucine and isoleucine metabolism
Organism: Saccharomyces cerevisiae S288C
21 reactions and 12 genes.

- 2-oxobutanoate + H+ + pyruvate -> (S)-2-acetyl-2-hydroxybutanoate + CO2 in the cytoplasm. 2-aceto-2-hydroxybutanoate synthase, encoded by (ILV6 and ILV2) or ILV2.
- (S)-2-acetyl-2-hydroxybutanoate + H+ + NADPH -> (2R,3R)-2,3-dihydroxy-3-methylpentanoate + NADP(+) in the cytoplasm. ketol-acid reductoisomerase (2-aceto-2-hydroxybutanoate), encoded by ILV5.
- (2R,3R)-2,3-dihydroxy-3-methylpentanoate -> (S)-3-methyl-2-oxopentanoate + H2O in the cytoplasm. dihydroxy-acid dehydratase (2,3-dihydroxy-3-methylpentanoate), encoded by ILV3.
- (2S)-2-isopropyl-3-oxosuccinate + H+ -> 4-methyl-2-oxopentanoate + CO2 in the cytoplasm. 2-oxo-4-methyl-3-carboxypentanoate decarboxylation, no gene assigned.
- (2R,3S)-3-isopropylmalate <-> 2-isopropylmaleic acid + H2O in the cytoplasm. 3-isopropylmalate dehydratase, encoded by LEU1.
- 2-isopropylmaleic acid + H2O <-> 2-isopropylmalate in the cytoplasm. 2-isopropylmalate hydratase, encoded by LEU1.
- (2R,3S)-3-isopropylmalate + NAD -> (2S)-2-isopropyl-3-oxosuccinate + H+ + NADH in the cytoplasm. 3-isopropylmalate dehydrogenase, encoded by LEU2.
- (2S)-2-isopropyl-3-oxosuccinate + H+ -> 4-methyl-2-oxopentanoate + CO2 in the cytoplasm. 2-oxo-4-methyl-3-carboxypentanoate decarboxylation, no gene assigned.
- 2-oxoglutarate + L-leucine <-> 4-methyl-2-oxopentanoate + L-glutamate in the cytoplasm. leucine transaminase, encoded by BAT2.
- 2-oxoglutarate + L-isoleucine <-> (S)-3-methyl-2-oxopentanoate + L-glutamate in the cytoplasm. isoleucine transaminase, encoded by BAT2.
- 2-oxoglutarate + L-valine <-> 3-methyl-2-oxobutanoate + L-glutamate in the cytoplasm. valine transaminase, encoded by BAT2.
- 3-methyl-2-oxobutanoate + acetyl-CoA + H2O -> 2-isopropylmalate + CoA + H+ in the cytoplasm. 2-isopropylmalate synthase, encoded by LEU4 or LEU9.
- H+ + 2 pyruvate -> 2-acetyllactic acid + CO2 in the cytoplasm. acetolactate synthase, encoded by (ILV6 and ILV2) or ILV2.
- 2-acetyllactic acid + H+ + NADPH -> (R)-2,3-dihydroxy-3-methylbutanoate + NADP(+) in the cytoplasm. acetohydroxy acid isomeroreductase, encoded by ILV5.
- (R)-2,3-dihydroxy-3-methylbutanoate -> 3-methyl-2-oxobutanoate + H2O in the cytoplasm. dihydroxy-acid dehydratase (2,3-dihydroxy-3-methylbutanoate), encoded by ILV3.
- 3-methyl-2-oxobutanoate + acetyl-CoA + H2O -> 2-isopropylmalate + CoA + H+ in the cytoplasm. 2-isopropylmalate synthase, encoded by LEU4.
- 2-oxoglutarate + L-valine <-> 3-methyl-2-oxobutanoate + L-glutamate in the cytoplasm. valine transaminase, mitochondiral, encoded by BAT1.
- H2O + 3-hydroxy-2-methylpropanoyl-CoA -> CoA + H+ + 3-hydroxy-2-methylpropanoate in the cytoplasm. 3-Hydroxy-2-methylpropanoyl-CoA hydrolase, encoded by EHD3. added after new annotation (PR #142) | rxnDirection curated (PR #227)
- H2O + NAD + (S)-Methylmalonate semialdehyde <-> 2 H+ + NADH + Methylmalonate in the cytoplasm. (S)-Methylmalonate semialdehyde:NAD+ oxidoreductase, encoded by HFD1. added after new annotation (PR #142)
- NAD + (2R,3S)-3-methylmalate -> 2-oxobutanoate + CO2 + NADH in the cytoplasm. (2R,3S)-3-methylmalate:NAD+ oxidoreductase, no gene assigned. metabolites observed in metabolomics data (PR #156)
- H2O + 3-hydroxyisobutyryl-CoA <-> CoA + H+ + 3-hydroxyisobutyrate in the cytoplasm. (S)-3-hydroxyisobutyryl-CoA hydrolase, encoded by EHD3. New rxns from databases curation (PR #304)

Genes: ILV6, ILV2, LEU1, LEU4, LEU9, LEU2, ILV5, ILV3, BAT2, BAT1, EHD3, HFD1